# Glycolysis / Gluconeogenesis - Burkholderia oklahomensis C6786
KEGG pathway boc00010
Organism: Burkholderia oklahomensis C6786 (Prokaryotes > Bacteria > Betaproteobacteria > Burkholderia)
Genes are placed on KEGG's reference pathway by orthology. The organism may not use every step.
Class: Metabolism > Carbohydrate metabolism

[Glycolysis (Embden-Meyerhof pathway), glucose => pyruvate (module M00001, complete in this genome)]
(1) alpha-D-Glucose => alpha-D-Glucose 6-phosphate. ATP + alpha-D-Glucose <=> ADP + alpha-D-Glucose 6-phosphate (R01786, EC 2.7.1.2). Catalysed by glucokinase: glk (BG90_2465).
(2) alpha-D-Glucose 6-phosphate <=> D-Fructose 6-phosphate (R13199, EC 5.3.1.9). Catalysed by glucose-6-phosphate isomerase: BG90_3104.
(3) D-Fructose 6-phosphate => D-Fructose 1,6-bisphosphate. ATP + D-Fructose 6-phosphate <=> ADP + D-Fructose 1,6-bisphosphate (R00756, EC 2.7.1.11). Catalysed by 6-phosphofructokinase 2: BG90_4418.
(4) D-Fructose 1,6-bisphosphate <=> Glycerone phosphate + D-Glyceraldehyde 3-phosphate (R01068, EC 4.1.2.13). Catalysed by fructose-bisphosphate aldolase, class II: fba (BG90_833).
(5) Glycerone phosphate <=> D-Glyceraldehyde 3-phosphate. D-Glyceraldehyde 3-phosphate <=> Glycerone phosphate (R01015, EC 5.3.1.1). Catalysed by triosephosphate isomerase (TIM): tpiA (BG90_396).
(6) D-Glyceraldehyde 3-phosphate <=> 3-Phospho-D-glyceroyl phosphate. D-Glyceraldehyde 3-phosphate + Orthophosphate + NAD+ <=> 3-Phospho-D-glyceroyl phosphate + NADH + H+ (R01061, EC 1.2.1.12). Catalysed by glyceraldehyde 3-phosphate dehydrogenase (phosphorylating): gap (BG90_2119).
(7) 3-Phospho-D-glyceroyl phosphate <=> 3-Phospho-D-glycerate. ATP + 3-Phospho-D-glycerate <=> ADP + 3-Phospho-D-glyceroyl phosphate (R01512, EC 2.7.2.3). Catalysed by phosphoglycerate kinase: BG90_835.
(8) 3-Phospho-D-glycerate <=> 2-Phospho-D-glycerate. 2-Phospho-D-glycerate <=> 3-Phospho-D-glycerate (R01518, EC 5.4.2.11). Catalysed by 2,3-bisphosphoglycerate-dependent phosphoglycerate mutase: gpmA (BG90_1144); 2,3-bisphosphoglycerate-dependent phosphoglycerate mutase: BG90_2161.
(9) 2-Phospho-D-glycerate <=> Phosphoenolpyruvate. 2-Phospho-D-glycerate <=> Phosphoenolpyruvate + H2O (R00658, EC 4.2.1.11). Catalysed by enolase 1/2/3: eno (BG90_2838).
(10) Phosphoenolpyruvate => Pyruvate. ATP + Pyruvate <=> ADP + Phosphoenolpyruvate (R00200, EC 2.7.1.40). Catalysed by pyruvate kinase: pyk (BG90_4196), pyk (BG90_834), pyk (BG90_883).

[Gluconeogenesis, oxaloacetate => fructose-6P (module M00003, complete in this genome)]
(1) Oxaloacetate => Phosphoenolpyruvate. GTP + Oxaloacetate <=> GDP + Phosphoenolpyruvate + CO2 (R00431, EC 4.1.1.32). Catalysed by phosphoenolpyruvate carboxykinase (GTP): BG90_252. Alternatively: ITP + Oxaloacetate <=> IDP + Phosphoenolpyruvate + CO2 (R00726, EC 4.1.1.32). Catalysed by phosphoenolpyruvate carboxykinase (GTP): BG90_252.
(2) Phosphoenolpyruvate <=> 2-Phospho-D-glycerate. Reaction R00658 (eno), as in step 9 of module M00001.
(3) 2-Phospho-D-glycerate <=> 3-Phospho-D-glycerate. Reaction R01518 (gpmA, BG90_2161), as in step 8 of module M00001.
(4) 3-Phospho-D-glycerate <=> 3-Phospho-D-glyceroyl phosphate. Reaction R01512 (BG90_835), as in step 7 of module M00001.
(5) 3-Phospho-D-glyceroyl phosphate <=> D-Glyceraldehyde 3-phosphate. Reaction R01061 (gap), as in step 6 of module M00001.
(6) D-Glyceraldehyde 3-phosphate <=> Glycerone phosphate. Reaction R01015 (tpiA), as in step 5 of module M00001.
(7) Glycerone phosphate + D-Glyceraldehyde 3-phosphate <=> D-Fructose 1,6-bisphosphate. Reaction R01068 (fba), as in step 4 of module M00001.
(8) D-Fructose 1,6-bisphosphate => D-Fructose 6-phosphate. D-Fructose 1,6-bisphosphate + H2O <=> D-Fructose 6-phosphate + Orthophosphate (R00762, EC 3.1.3.11). Catalysed by fructose-1,6-bisphosphatase I: BG90_2540.

[Pyruvate oxidation, pyruvate => acetyl-CoA (module M00307, complete in this genome)]
(1) Pyruvate + Thiamin diphosphate => 2-(alpha-Hydroxyethyl)thiamine diphosphate. Pyruvate + Thiamin diphosphate <=> 2-(alpha-Hydroxyethyl)thiamine diphosphate + CO2 (R00014, EC 1.2.4.1). Catalysed by pyruvate dehydrogenase E1 component: aceE (BG90_2808), aceE (BG90_4681).
(2) 2-(alpha-Hydroxyethyl)thiamine diphosphate + Enzyme N6-(lipoyl)lysine <=> [Dihydrolipoyllysine-residue acetyltransferase] S-acetyldihydrolipoyllysine + Thiamin diphosphate (R03270, EC 1.2.4.1). Catalysed by pyruvate dehydrogenase E1 component: aceE.
(3) [Dihydrolipoyllysine-residue acetyltransferase] S-acetyldihydrolipoyllysine <=> Acetyl-CoA + Enzyme N6-(dihydrolipoyl)lysine. Acetyl-CoA + Enzyme N6-(dihydrolipoyl)lysine <=> CoA + [Dihydrolipoyllysine-residue acetyltransferase] S-acetyldihydrolipoyllysine (R02569, EC 2.3.1.12). Catalysed by pyruvate dehydrogenase E2 component (dihydrolipoyllysine-residue acetyltransferase): aceF (BG90_2809), BG90_3193.
- Alternative to steps 1-3: Pyruvate => Acetyl-CoA. Pyruvate + CoA + NAD+ <=> Acetyl-CoA + CO2 + NADH + H+ (R00209, EC 1.2.1.104). Catalysed by pyruvate dehydrogenase E1 component: aceE; dihydrolipoyl dehydrogenase: lpdA (BG90_2810), lpdA (BG90_3566), lpdA (BG90_3967); pyruvate dehydrogenase E2 component (dihydrolipoyllysine-residue acetyltransferase): aceF, BG90_3193.
(4) Enzyme N6-(dihydrolipoyl)lysine <=> Enzyme N6-(lipoyl)lysine. Enzyme N6-(dihydrolipoyl)lysine + NAD+ <=> Enzyme N6-(lipoyl)lysine + NADH + H+ (R07618, EC 1.8.1.4). Catalysed by dihydrolipoyl dehydrogenase: lpdA.

[Further reactions]
- alpha-D-Glucose <=> beta-D-Glucose (R01602, EC 5.1.3.3). Catalysed by aldose 1-epimerase: BG90_2106.
- beta-D-Glucose => beta-D-Glucose 6-phosphate. ATP + beta-D-Glucose <=> ADP + beta-D-Glucose 6-phosphate (R01600, EC 2.7.1.2). Catalysed by glucokinase: glk.
- alpha-D-Glucose 6-phosphate <=> beta-D-Glucose 6-phosphate (R02739, EC 5.3.1.9). Catalysed by glucose-6-phosphate isomerase: BG90_3104.
- alpha-D-Glucose 6-phosphate <=> beta-D-Fructose 6-phosphate (R02740, EC 5.3.1.9). Catalysed by glucose-6-phosphate isomerase: BG90_3104.
- Pyruvate <=> Phosphoenolpyruvate. ATP + Pyruvate + H2O <=> AMP + Phosphoenolpyruvate + Orthophosphate (R00199, EC 2.7.9.2). Catalysed by pyruvate, water dikinase: ppsA (BG90_2996).
- Acetate => Acetyl-CoA. ATP + Acetate + CoA <=> AMP + Diphosphate + Acetyl-CoA (R00235, EC 6.2.1.1). Catalysed by acetyl-CoA synthetase: BG90_197, BG90_5880, acs (BG90_6111).
- Acetaldehyde <=> Acetate. Acetaldehyde + NAD+ + H2O <=> Acetate + NADH + H+ (R00710, EC 1.2.1.3). Catalysed by aldehyde dehydrogenase (NAD+): BG90_3256, BG90_572.
- Acetaldehyde <=> Acetate. Acetaldehyde + NADP+ + H2O <=> Acetate + NADPH + H+ (R00711, EC 1.2.1.-). Catalysed by aldehyde dehydrogenase: acoD (BG90_1641).
- Ethanol <=> Acetaldehyde. Ethanol + NADP+ <=> Acetaldehyde + NADPH + H+ (R00746, EC 1.1.1.2). Catalysed by alcohol dehydrogenase (NADP+): BG90_1441.
- Ethanol <=> Acetaldehyde. Ethanol + NAD+ <=> Acetaldehyde + NADH + H+ (R00754, EC 1.1.1.1). Catalysed by S-(hydroxymethyl)glutathione dehydrogenase / alcohol dehydrogenase: BG90_812; alcohol dehydrogenase, propanol-preferring: adhA (BG90_4431), BG90_4456.
- D-Glucose 1-phosphate => alpha-D-Glucose. D-Glucose 1-phosphate + H2O <=> alpha-D-Glucose + Orthophosphate (R00947, EC 3.1.3.10). Catalysed by glucose-1-phosphatase: BG90_5041.
- D-Glucose 1-phosphate <=> alpha-D-Glucose 6-phosphate (R00959, EC 5.4.2.2). Catalysed by phosphomannomutase / phosphoglucomutase: BG90_2407.

[Modules complete in this genome]
- Glycolysis, core module involving three-carbon compounds (M00002)
- Gluconeogenesis, oxaloacetate => fructose-6P (M00003)
- Glycolysis (Embden-Meyerhof pathway), glucose => pyruvate (M00001)
- Pyruvate oxidation, pyruvate => acetyl-CoA (M00307)
